One subsystem of BPE_RA9 (Devlin-Moyer/macaw), a genome-scale metabolic model of an organism or community that the file does not name: 4 reactions and 9 genes.

reaction | equation | compartment | EC | gene rule | PMID
(R)-3-hydroxydecanoyl-[acp] dehydratase;(3R)-3-hydroxydecanoyl-[acp] dehydratase;(3R)-3-hydroxydecanoyl-[acyl-carrier protein] dehydratase;3-hydroxydecanoyl-[acyl-carrier-protein] dehydratase;(R)3-hydroxydecenoyl-[acp]-[acyl-carrier protein]hydro-lyase (trans-Delta2-decenoyl-[acyl-carrier-protein]-forming);3-hydroxydecanoyl-[acp] dehydrase | (R)-3-Hydroxydecanoyl-[acyl-carrier protein] → O-(S-2E-decenoylpantetheine-4'-phosphoryl)-L-serine residue + H2O | system | 2.3.1.86, 2.3.1.85, 4.2.1.59 | BP1430 | -
3-oxo-cis-Delta5-dodecenoyl-[acp] reductase | NADPH + H+ + O-[S-3-oxo-(5Z-dodecenoylpantetheine)-4'-phosphoryl]-L-serine residue → NADP+ + O-[S-(3R)-hydroxy-(5Z)-dodecenoylpantetheine-4'-phosphoryl]-L-serine residue | system | 1.1.1.100 | BP1128 or BP1132 or BP1222 or BP1668 or BP1785 or BP2441 | -
3-hydroxy cis Delta5-dodecenoyl-[acp] dehydratase | O-[S-(3R)-hydroxy-(5Z)-dodecenoylpantetheine-4'-phosphoryl]-L-serine residue → O-[S-(2E,5Z-dodecadienoylpantetheine)-4'-phosphoryl]-L-serine residue + H2O | system | 4.2.1.59 | BP1430 | -
cis-Delta5-dodecenoyl-[acp]:NAD+ oxidoreductase | NADH + H+ + O-[S-(2E,5Z-dodecadienoylpantetheine)-4'-phosphoryl]-L-serine residue → Cis-Delta5-dodecenoyl-ACPs + NAD+ | system | 1.3.1.9 | BP1002 or BP3215 | -

Subsystem: (5Z)-dodec-5-enoate biosynthesis I